A KEGG organism pathway
Organism: Brachybacterium sp. P6-10-X1 (Prokaryotes > Bacteria > Actinomycetota > Brachybacterium)
Projected from a reference pathway through KEGG orthologs, so not all of it need apply to this organism.
Only part of this genome's gene assignments is listed here.

## Reaction sequence 1
1) Oxaloacetate + Acetyl-CoA => Citrate. Citrate + CoA <=> Acetyl-CoA + H2O + Oxaloacetate (R00351, EC 2.3.3.1, 2.3.3.5). Catalysed by citrate synthase: BH708_19290; 2-methylcitrate synthase: BH708_00400.
2) Citrate => Isocitrate. Citrate <=> cis-Aconitate + H2O (R01325, EC 4.2.1.3). Catalysed by aconitate hydratase A / 2-methylisocitrate dehydratase: BH708_01740, BH708_16595. Then: Isocitrate <=> cis-Aconitate + H2O (R01900, EC 4.2.1.3). Catalysed by aconitate hydratase A / 2-methylisocitrate dehydratase: BH708_01740, BH708_16595. Alternatively: Citrate <=> Isocitrate (R01324, EC 4.2.1.3). Catalysed by aconitate hydratase A / 2-methylisocitrate dehydratase: BH708_01740, BH708_16595.
3) Isocitrate => 2-Oxoglutarate. Isocitrate + NADP+ <=> Oxalosuccinate + NADPH + H+ (R01899, EC 1.1.1.42). Catalysed by isocitrate dehydrogenase: BH708_07220. Then: Oxalosuccinate <=> 2-Oxoglutarate + CO2 (R00268, EC 1.1.1.42). Catalysed by isocitrate dehydrogenase: BH708_07220. Alternatively: Isocitrate + NADP+ <=> 2-Oxoglutarate + CO2 + NADPH + H+ (R00267, EC 1.1.1.42). Catalysed by isocitrate dehydrogenase: BH708_07220.

## Reaction sequence 2 (genes listed for only part of it)
1) Pyruvate => (S)-2-Acetolactate. (S)-2-Acetolactate + CO2 <=> 2 Pyruvate (R00226, EC 2.2.1.6). Catalysed by acetolactate synthase I/II/III large subunit: BH708_05405; acetolactate synthase I/III small subunit: BH708_05400.
2) (S)-2-Acetolactate => 3-Hydroxy-3-methyl-2-oxobutanoic acid. Reaction R05071.
3) 3-Hydroxy-3-methyl-2-oxobutanoic acid => (R)-2,3-Dihydroxy-3-methylbutanoate. Reaction R04440.
4) (R)-2,3-Dihydroxy-3-methylbutanoate => 3-Methyl-2-oxobutanoic acid. (R)-2,3-Dihydroxy-3-methylbutanoate <=> 3-Methyl-2-oxobutanoic acid + H2O (R04441, EC 4.2.1.9). Catalysed by dihydroxy-acid dehydratase: BH708_00375.
5) 3-Methyl-2-oxobutanoic acid <=> L-Valine. L-Valine + 2-Oxoglutarate <=> 3-Methyl-2-oxobutanoic acid + L-Glutamate (R01214, EC 2.6.1.42). Catalysed by branched-chain amino acid aminotransferase: BH708_05365.
6) New starting compound: 2-Oxobutanoate => (S)-2-Aceto-2-hydroxybutanoate. Pyruvate + 2-Oxobutanoate <=> (S)-2-Aceto-2-hydroxybutanoate + CO2 (R08648, EC 2.2.1.6). Catalysed by acetolactate synthase I/II/III large subunit: BH708_05405; acetolactate synthase I/III small subunit: BH708_05400.
7) (S)-2-Aceto-2-hydroxybutanoate => (R)-3-Hydroxy-3-methyl-2-oxopentanoate. Reaction R05069.
8) (R)-3-Hydroxy-3-methyl-2-oxopentanoate => (R)-2,3-Dihydroxy-3-methylpentanoate. Reaction R05068.
9) (R)-2,3-Dihydroxy-3-methylpentanoate => (S)-3-Methyl-2-oxopentanoic acid. (R)-2,3-Dihydroxy-3-methylpentanoate <=> (S)-3-Methyl-2-oxopentanoic acid + H2O (R05070, EC 4.2.1.9). Catalysed by dihydroxy-acid dehydratase: BH708_00375.
10) (S)-3-Methyl-2-oxopentanoic acid <=> L-Isoleucine. L-Isoleucine + 2-Oxoglutarate <=> (S)-3-Methyl-2-oxopentanoic acid + L-Glutamate (R02199, EC 2.6.1.42). Catalysed by branched-chain amino acid aminotransferase: BH708_05365.

## Reaction sequence 3
1) 3-Methyl-2-oxobutanoic acid + Acetyl-CoA => alpha-Isopropylmalate. alpha-Isopropylmalate + CoA <=> Acetyl-CoA + 3-Methyl-2-oxobutanoic acid + H2O (R01213, EC 2.3.3.13). Catalysed by 2-isopropylmalate synthase: BH708_04145, BH708_05360.
2) alpha-Isopropylmalate => (2R,3S)-3-Isopropylmalate. alpha-Isopropylmalate <=> 2-Isopropylmaleate + H2O (R03968, EC 4.2.1.33). Catalysed by 3-isopropylmalate/(R)-2-methylmalate dehydratase large subunit: BH708_05245; 3-isopropylmalate/(R)-2-methylmalate dehydratase small subunit: BH708_05240. Then: (2R,3S)-3-Isopropylmalate <=> 2-Isopropylmaleate + H2O (R04001, EC 4.2.1.33). Catalysed by 3-isopropylmalate/(R)-2-methylmalate dehydratase large subunit: BH708_05245; 3-isopropylmalate/(R)-2-methylmalate dehydratase small subunit: BH708_05240.
3) (2R,3S)-3-Isopropylmalate => 4-Methyl-2-oxopentanoate. (2R,3S)-3-Isopropylmalate + NAD+ <=> (2S)-2-Isopropyl-3-oxosuccinate + NADH + H+ (R04426, EC 1.1.1.85). Catalysed by 3-isopropylmalate dehydrogenase: BH708_05370. Then: 4-Methyl-2-oxopentanoate + CO2 <=> (2S)-2-Isopropyl-3-oxosuccinate (R01652). Non-enzymatic.

## Reaction sequence 4 (genes listed for only part of it)
1) L-Glutamate => N-Acetyl-L-glutamate. Acetyl-CoA + L-Glutamate <=> CoA + N-Acetyl-L-glutamate (R00259, EC 2.3.1.1). Catalysed by glutamate N-acetyltransferase / amino-acid N-acetyltransferase: BH708_07085; N-acetylglutamate synthase: BH708_05450.
2) N-Acetyl-L-glutamate => N-Acetyl-L-glutamate 5-phosphate. Reaction R02649.
3) N-Acetyl-L-glutamate 5-phosphate => N-Acetyl-L-glutamate 5-semialdehyde. Reaction R03443.
4) N-Acetyl-L-glutamate 5-semialdehyde => N-Acetylornithine. N-Acetylornithine + 2-Oxoglutarate <=> N-Acetyl-L-glutamate 5-semialdehyde + L-Glutamate (R02283, EC 2.6.1.11). Catalysed by acetylornithine/N-succinyldiaminopimelate aminotransferase: argD (BH708_07075).
5) N-Acetylornithine => L-Ornithine. N-Acetylornithine + L-Glutamate <=> L-Ornithine + N-Acetyl-L-glutamate (R02282, EC 2.3.1.35). Catalysed by glutamate N-acetyltransferase / amino-acid N-acetyltransferase: BH708_07085.

## Reaction sequence 5 (genes listed for only part of it)
1) L-Aspartate => 4-Phospho-L-aspartate. ATP + L-Aspartate <=> ADP + 4-Phospho-L-aspartate (R00480, EC 2.7.2.4). Catalysed by aspartate kinase: BH708_10850.
2) 4-Phospho-L-aspartate => L-Aspartate 4-semialdehyde. L-Aspartate 4-semialdehyde + Orthophosphate + NADP+ <=> 4-Phospho-L-aspartate + NADPH + H+ (R02291, EC 1.2.1.11). Catalysed by aspartate-semialdehyde dehydrogenase: BH708_10845.
3) L-Aspartate 4-semialdehyde => L-2,4-Diaminobutanoate. L-Glutamate + L-Aspartate 4-semialdehyde <=> 2-Oxoglutarate + L-2,4-Diaminobutanoate (R06977, EC 2.6.1.76). Catalysed by diaminobutyrate-2-oxoglutarate transaminase: BH708_02265, BH708_08980.
4) L-2,4-Diaminobutanoate => N(gamma)-Acetyldiaminobutyrate. Reaction R06978.
5) N(gamma)-Acetyldiaminobutyrate => Ectoine. N(gamma)-Acetyldiaminobutyrate <=> H2O + Ectoine (R06979, EC 4.2.1.108). Catalysed by L-ectoine synthase: ectC (BH708_08985).

## Reaction sequence 6 (genes listed for only part of it)
1) Pyruvate => (R)-2-Methylmalate. Reaction R07399.
2) (R)-2-Methylmalate => 2-Methylmaleate. (R)-2-Methylmalate <=> 2-Methylmaleate + H2O (R03896, EC 4.2.1.35). Catalysed by 3-isopropylmalate/(R)-2-methylmalate dehydratase large subunit: BH708_05245; 3-isopropylmalate/(R)-2-methylmalate dehydratase small subunit: BH708_05240.
3) 2-Methylmaleate => D-erythro-3-Methylmalate. 2-Methylmaleate + H2O <=> D-erythro-3-Methylmalate (R03898, EC 4.2.1.35). Catalysed by 3-isopropylmalate/(R)-2-methylmalate dehydratase large subunit: BH708_05245; 3-isopropylmalate/(R)-2-methylmalate dehydratase small subunit: BH708_05240.
4) D-erythro-3-Methylmalate => 2-Oxobutanoate. 2-Oxobutanoate + CO2 + NADH + H+ <=> D-erythro-3-Methylmalate + NAD+ (R00994, EC 1.1.1.85). Catalysed by 3-isopropylmalate dehydrogenase: BH708_05370.

## Further reactions
* 2-Oxoglutarate <=> L-Glutamate. L-Alanine + 2-Oxoglutarate <=> Pyruvate + L-Glutamate (R00258, EC 2.6.1.2). Catalysed by alanine-synthesizing transaminase: BH708_17580.
* Links 2-Oxoglutarate + L-Phenylalanine and L-Glutamate + Phenylpyruvate. L-Phenylalanine + 2-Oxoglutarate <=> Phenylpyruvate + L-Glutamate (R00694, EC 2.6.1.1). Catalysed by aspartate aminotransferase: BH708_08530.
* Links 2-Oxoglutarate + L-Tyrosine and L-Glutamate + 3-(4-Hydroxyphenyl)pyruvate. L-Tyrosine + 2-Oxoglutarate <=> 3-(4-Hydroxyphenyl)pyruvate + L-Glutamate (R00734, EC 2.6.1.1). Catalysed by aspartate aminotransferase: BH708_08530.
* 2-Oxoglutarate => Succinyl-CoA. 2-Oxoglutarate + CoA + NAD+ <=> Succinyl-CoA + CO2 + NADH + H+ (R08549, EC 1.2.1.105). Catalysed by dihydrolipoyl dehydrogenase: BH708_03655; multifunctional 2-oxoglutarate metabolism enzyme: kgd (BH708_05725).
* 2-Oxoadipate => Glutaryl-CoA. 2-Oxoadipate + CoA + NAD+ <=> Glutaryl-CoA + CO2 + NADH + H+ (R01933, EC 1.2.1.-). Catalysed by dihydrolipoyl dehydrogenase: BH708_03655.
* 2-Oxoadipate <=> L-2-Aminoadipate. L-2-Aminoadipate + 2-Oxoglutarate <=> 2-Oxoadipate + L-Glutamate (R01939, EC 2.6.1.39). Catalysed by 2-aminoadipate transaminase: BH708_18520.
* Pyruvate => Acetyl-CoA. Pyruvate + CoA + NAD+ <=> Acetyl-CoA + CO2 + NADH + H+ (R00209, EC 1.2.1.104). Catalysed by pyruvate dehydrogenase E1 component subunit alpha: BH708_06005; pyruvate dehydrogenase E1 component subunit beta: BH708_06010; pyruvate dehydrogenase E1 component: BH708_03805; dihydrolipoyl dehydrogenase: BH708_03655; pyruvate dehydrogenase E2 component (dihydrolipoyllysine-residue acetyltransferase): BH708_03660, BH708_06015.
* 3-Methyl-2-oxobutanoic acid => 2-Methylpropanoyl-CoA. 3-Methyl-2-oxobutanoic acid + CoA + NAD+ <=> 2-Methylpropanoyl-CoA + CO2 + NADH + H+ (R01210, EC 1.2.1.25). Catalysed by 2-oxoisovalerate dehydrogenase E1 component subunit alpha: BH708_09315, BH708_13575; 2-oxoisovalerate dehydrogenase E1 component subunit beta: BH708_09310, BH708_13580; dihydrolipoyl dehydrogenase: BH708_03655; 2-oxoisovalerate dehydrogenase E2 component (dihydrolipoyl transacylase): BH708_09305, BH708_13585.
* 2-Oxobutanoate <=> (S)-2-Aminobutanoate. (S)-2-Aminobutanoate + 2-Oxoglutarate <=> 2-Oxobutanoate + L-Glutamate (R10991, EC 2.6.1.42). Catalysed by branched-chain amino acid aminotransferase: BH708_05365.
* (S)-3-Methyl-2-oxopentanoic acid => (S)-2-Methylbutanoyl-CoA. (S)-3-Methyl-2-oxopentanoic acid + CoA + NAD+ <=> (S)-2-Methylbutanoyl-CoA + CO2 + NADH + H+ (R03171, EC 1.2.1.25). Catalysed by 2-oxoisovalerate dehydrogenase E1 component subunit alpha: BH708_09315, BH708_13575; 2-oxoisovalerate dehydrogenase E1 component subunit beta: BH708_09310, BH708_13580; dihydrolipoyl dehydrogenase: BH708_03655; 2-oxoisovalerate dehydrogenase E2 component (dihydrolipoyl transacylase): BH708_09305, BH708_13585.
* Oxaloacetate <=> L-Aspartate. L-Aspartate + 2-Oxoglutarate <=> Oxaloacetate + L-Glutamate (R00355, EC 2.6.1.1). Catalysed by aspartate aminotransferase: BH708_08530.
* alpha-Isopropylmalate => (2R,3S)-3-Isopropylmalate. (2R,3S)-3-Isopropylmalate <=> alpha-Isopropylmalate (R10170, EC 4.2.1.33). Catalysed by 3-isopropylmalate/(R)-2-methylmalate dehydratase large subunit: BH708_05245; 3-isopropylmalate/(R)-2-methylmalate dehydratase small subunit: BH708_05240.
* (2R,3S)-3-Isopropylmalate => 4-Methyl-2-oxopentanoate. (2R,3S)-3-Isopropylmalate + NAD+ <=> 4-Methyl-2-oxopentanoate + CO2 + NADH + H+ (R10052, EC 1.1.1.85). Catalysed by 3-isopropylmalate dehydrogenase: BH708_05370.
* 4-Methyl-2-oxopentanoate <=> L-Leucine. L-Leucine + 2-Oxoglutarate <=> 4-Methyl-2-oxopentanoate + L-Glutamate (R01090, EC 2.6.1.42). Catalysed by branched-chain amino acid aminotransferase: BH708_05365.
* 4-Methyl-2-oxopentanoate => 3-Methylbutanoyl-CoA. 4-Methyl-2-oxopentanoate + CoA + NAD+ <=> 3-Methylbutanoyl-CoA + CO2 + NADH + H+ (R01651, EC 1.2.1.25). Catalysed by 2-oxoisovalerate dehydrogenase E1 component subunit alpha: BH708_09315, BH708_13575; 2-oxoisovalerate dehydrogenase E1 component subunit beta: BH708_09310, BH708_13580; dihydrolipoyl dehydrogenase: BH708_03655; 2-oxoisovalerate dehydrogenase E2 component (dihydrolipoyl transacylase): BH708_09305, BH708_13585.
* L-Alanine <=> Pyruvate. L-Alanine + Glyoxylate <=> Pyruvate + Glycine (R00369, EC 2.6.1.-). Catalysed by 2-aminoadipate transaminase: BH708_18520.
* 2-(2'-Methylthio)ethylmalic acid <=> 3-(2'-Methylthio)ethylmalic acid (R08620, EC 4.2.1.170). Catalysed by 3-isopropylmalate/(R)-2-methylmalate dehydratase large subunit: BH708_05245.
* Links 2-Oxo-5-methylthiopentanoic acid and Homomethionine. 2-Oxo-5-methylthiopentanoic acid + L-Amino acid <=> Homomethionine + 2-Oxo acid (R08622, EC 2.6.1.-). Catalysed by branched-chain amino acid aminotransferase: BH708_05365.
* 2-(3'-Methylthio)propylmalic acid <=> 3-(3'-Methylthio)propylmalic acid (R08624, EC 4.2.1.170). Catalysed by 3-isopropylmalate/(R)-2-methylmalate dehydratase large subunit: BH708_05245.
* Links 2-Oxo-6-methylthiohexanoic acid and Dihomomethionine. 2-Oxo-6-methylthiohexanoic acid + L-Amino acid <=> Dihomomethionine + 2-Oxo acid (R08626, EC 2.6.1.-). Catalysed by branched-chain amino acid aminotransferase: BH708_05365.
* 2-(4'-Methylthio)butylmalic acid <=> 3-(4'-Methylthio)butylmalic acid (R08628, EC 4.2.1.170). Catalysed by 3-isopropylmalate/(R)-2-methylmalate dehydratase large subunit: BH708_05245.
* 2-(5'-Methylthio)pentylmalic acid <=> 3-(5'-Methylthio)pentylmalic acid (R08634, EC 4.2.1.170). Catalysed by 3-isopropylmalate/(R)-2-methylmalate dehydratase large subunit: BH708_05245.
* 2-(6'-Methylthio)hexylmalic acid <=> 3-(6'-Methylthio)hexylmalic acid (R08641, EC 4.2.1.170). Catalysed by 3-isopropylmalate/(R)-2-methylmalate dehydratase large subunit: BH708_05245.
* 2-(7'-Methylthio)heptylmalic acid <=> 3-(7'-Methylthio)heptylmalic acid (R08645, EC 4.2.1.170). Catalysed by 3-isopropylmalate/(R)-2-methylmalate dehydratase large subunit: BH708_05245.

The pathway described above: 2-Oxocarboxylic acid metabolism - Brachybacterium sp. P6-10-X1
KEGG pathway brx01210
Class: Pathway map

## Modules complete in this genome
* Valine/isoleucine biosynthesis, pyruvate => valine / 2-oxobutanoate => isoleucine (M00019)
* Ornithine biosynthesis, glutamate => ornithine (M00028)
* Ectoine biosynthesis, aspartate => ectoine (M00033)
* Citrate cycle, first carbon oxidation, oxaloacetate => 2-oxoglutarate (M00010)
* Citrate cycle, second carbon oxidation, 2-oxoglutarate => oxaloacetate (M00011)
* Leucine biosynthesis, 2-oxoisovalerate => 2-oxoisocaproate (M00432)
* Pyruvate oxidation, pyruvate => acetyl-CoA (M00307)
